beta-Alanine metabolism - Hydrogenophaga sp. SL48
KEGG pathway hyx00410
Organism: Hydrogenophaga sp. SL48 (Prokaryotes > Bacteria > Betaproteobacteria > Hydrogenophaga)
Genes are placed on KEGG's reference pathway by orthology. The organism may not use every step.
Only part of this genome's gene assignments is listed here.
Class: Metabolism > Metabolism of other amino acids

## Reactions
* beta-Alanine <=> 3-Oxopropanoate. beta-Alanine + 2-Oxoglutarate <=> 3-Oxopropanoate + L-Glutamate (R00908, EC 2.6.1.19). Catalysed by 4-aminobutyrate aminotransferase: gabT (IM738_21575).
* 1,3-Diaminopropane => 3-Aminopropanal. 1,3-Diaminopropane + Oxygen + H2O <=> 3-Aminopropanal + Ammonia + Hydrogen peroxide (R03139, EC 1.4.3.21). Catalysed by primary-amine oxidase: tynA (IM738_21115).
